target_model_Cluster24_t1pks (kaist-sbml/gem): Methionine Metabolism
Organism: an organism or community that the file does not name
18 reactions and 17 genes.

- Hydrogen sulfide + O-Acetyl-L-homoserine ⇌ H+ + Acetate + L-Homocysteine in the cytoplasm. O-acetylhomoserine (thiol)-lyase, encoded by XNR_RS19985 or XNR_RS14625 or XNR_RS27480 or XNR_RS04285.
- L-Cysteine + O-Acetyl-L-homoserine ⇌ L-Cystathionine + H+ + Acetate in the cytoplasm. cystathionine gamma-synthase, encoded by XNR_RS19985 or XNR_RS14625 or XNR_RS27480 or XNR_RS04285.
- L-Cystathionine + H2O → Pyruvate + Ammonium + L-Homocysteine in the cytoplasm. cystathionine b-lyase (EC 4.4.1.8), encoded by XNR_RS15865.
- H2O + S-Adenosyl-L-homocysteine ⇌ L-Homocysteine + Adenosine in the cytoplasm. adenosylhomocysteinase, encoded by XNR_RS09455.
- L-Homocysteine + S-Adenosyl-L-methionine → H+ + L-Methionine + S-Adenosyl-L-homocysteine in the cytoplasm. homocysteine S-methyltransferase (EC 2.1.1, 2.1.1.10), encoded by XNR_RS03450.
- ATP + H2O + L-Methionine → Diphosphate + S-Adenosyl-L-methionine + Phosphate in the cytoplasm. methionine adenosyltransferase (EC 2.5.1.6), encoded by XNR_RS26645.
- 5-Methyltetrahydrofolate + L-Homocysteine → 5,6,7,8-Tetrahydrofolate + H+ + L-Methionine in the cytoplasm. methionine synthase (EC 2.1.1.13), encoded by XNR_RS25630.
- 5-Methyltetrahydropteroyltri-L-glutamate + L-Homocysteine → Tetrahydropteroyltri-L-glutamate + L-Methionine in the cytoplasm. 5-methyltetrahydropteroyltriglutamate-homocysteine S-methyltransferase (EC 2.1.1.14), encoded by XNR_RS04365.
- Succinyl-CoA + L-Homoserine → CoA + O-Succinyl-L-homoserine in the cytoplasm. homoserine O-succinyltransferase (EC 2.3.1.46), no gene assigned.
- O-Succinyl-L-homoserine + L-Cysteine → Succinate + H+ + L-Cystathionine in the cytoplasm. O-succinylhomoserine lyase (L-cysteine) (EC 2.5.1.48), encoded by XNR_RS19985 or XNR_RS14625 or XNR_RS27480 or XNR_RS04285.
- Hydrogen sulfide + O-Succinyl-L-homoserine → L-Homocysteine + Succinate + H+ in the cytoplasm. O-succinylhomoserine lyase (H2S) (EC 2.5.1.-, 2.5.1.48), encoded by XNR_RS19985 or XNR_RS14625 or XNR_RS27480 or XNR_RS04285.
- O-Succinyl-L-homoserine + H2O → Ammonium + Succinate + H+ + 2-Oxobutanoate in the cytoplasm. O-succinylhomoserine lyase (elimination), encoded by XNR_RS19985 or XNR_RS14625 or XNR_RS27480 or XNR_RS04285.
- L-Methionine Sulfoxide + Reduced thioredoxin → L-Methionine + H2O + Oxidized thioredoxin in the cytoplasm. L-methionine-S-oxide reductase (EC 1.8.4.13, 1.8.4.14), encoded by (XNR_RS28145 and XNR_RS28650) or XNR_RS14865 or XNR_RS14865.
- L-methionine-R-sulfoxide + Reduced thioredoxin → L-Methionine + Oxidized thioredoxin + H2O in the cytoplasm. L-methionine-R-sulfoxide reductase (EC 1.8.4.14), encoded by (XNR_RS28145 and XNR_RS03660) or XNR_RS14865 or XNR_RS14865.
- Putrescine + S-Adenosylmethioninamine → 5-Methylthioadenosine + H+ + Spermidine in the cytoplasm. spermidine synthase (EC 2.5.1.16), encoded by XNR_RS15840.
- 5-Methylthioadenosine + Phosphate → Adenine + 5-Methylthio-5-deoxy-D-ribose 1-phosphate in the cytoplasm. 5'-methylthioadenosine phosphorylase (EC 2.4.2.28), encoded by XNR_RS10600.
- 5-Methylthio-5-deoxy-D-ribose 1-phosphate ⇌ 5-Methylthio-5-deoxy-D-ribulose 1-phosphate in the cytoplasm. 5-methylthioribose-1-phosphate isomerase (EC 5.3.1.23), encoded by XNR_RS09395.
- S-Adenosylmethioninamine + Spermidine → 5-Methylthioadenosine + Spermine + H+ in the cytoplasm. spermine synthase (EC 2.5.1.16, 2.5.1.22), encoded by XNR_RS15840.

Genes: XNR_RS09455, XNR_RS19985, XNR_RS14625, XNR_RS27480, XNR_RS04285, XNR_RS15865, XNR_RS03450, XNR_RS26645, XNR_RS25630, XNR_RS28145, XNR_RS28650, XNR_RS14865, XNR_RS03660, XNR_RS04365, XNR_RS10600, XNR_RS09395, XNR_RS15840